SRR9220356.asm1 (Gibbons-Lab/2021_microbiome_course_data): Glycerolipid metabolism
Organism: an organism or community that the file does not name
3 reactions and 12 genes.
The model file names no subsystems; reactions are grouped by the subsystem or pathway that their identifiers have in BiGG, VMH, KEGG or MetaCyc, so a group may be only a fragment of its pathway.

1. Alcohol dehydrogenase  glycerol  NADP, EC 1.1.1.2, 1.1.1.21, 1.1.1.372, 1.1.1.72
   D-Glyceraldehyde + H+ + NADPH ⇌ Glycerol + NADP+  (cytosol)
   Genes: k141_100_10 or k141_115_160 or k141_115_84 or k141_48_52 or k141_95_273 or k141_98_814

2. Dihydroxyacetone kinase, EC 2.7.1.29
   ATP + Dihydroxyacetone → ADP + Dihydroxyacetone phosphate + H+  (cytosol)
   Genes: k141_51_128 or k141_98_738

3. D-Glyceraldehyde dehydrogenase, EC 1.2.1.3
   D-Glyceraldehyde + H2O + NAD+ → (R)-Glycerate + 2 H+ + NADH  (cytosol)
   Genes: k141_115_172 or k141_48_50 or k141_82_58 or k141_95_248

Genes: k141_100_10, k141_115_160, k141_115_84, k141_48_52, k141_95_273, k141_98_814, k141_51_128, k141_98_738, k141_115_172, k141_48_50, k141_82_58, k141_95_248